Pathway: Streptomycin biosynthesis - Mesorhizobium sp. ANAO-SY3R2
KEGG pathway mess00521
Organism: Mesorhizobium sp. ANAO-SY3R2 (Prokaryotes > Bacteria > Alphaproteobacteria > Mesorhizobium)
Projected from a reference pathway through KEGG orthologs, so not all of it need apply to this organism.
Class: Metabolism > Biosynthesis of other secondary metabolites

dTDP-L-Rha biosynthesis, Glc-1P => dTDP-L-Rha (module M00793, complete in this genome):
1. D-Glucose 1-phosphate => dTDP-glucose. dTTP + D-Glucose 1-phosphate <=> Diphosphate + dTDP-glucose (R02328, EC 2.7.7.24). Catalysed by glucose-1-phosphate thymidylyltransferase: rfbA (ABSY17_01660), rfbA (ABSY17_25430).
2. dTDP-glucose => dTDP-4-oxo-6-deoxy-D-glucose. dTDP-glucose <=> dTDP-4-oxo-6-deoxy-D-glucose + H2O (R06513, EC 4.2.1.46). Catalysed by dTDP-glucose 4,6-dehydratase: rfbB (ABSY17_01670), rfbB (ABSY17_25440).
3. dTDP-4-oxo-6-deoxy-D-glucose <=> dTDP-4-dehydro-beta-L-rhamnose (R06514, EC 5.1.3.13). Catalysed by dTDP-4-dehydrorhamnose 3,5-epimerase: rfbC (ABSY17_01665), rfbC (ABSY17_25435).
4. dTDP-4-dehydro-beta-L-rhamnose => dTDP-L-rhamnose. dTDP-L-rhamnose + NADP+ <=> dTDP-4-dehydro-beta-L-rhamnose + NADPH + H+ (R02777, EC 1.1.1.133). Catalysed by dTDP-4-dehydrorhamnose reductase: rfbD (ABSY17_01675), rfbD (ABSY17_25445).

Further reactions:
- D-Glucose 1-phosphate <=> D-Glucose 6-phosphate (R08639, EC 5.4.2.2). Catalysed by phosphoglucomutase: ABSY17_18430; phosphomannomutase / phosphoglucomutase: ABSY17_18390.
- 1D-myo-Inositol 3-phosphate => myo-Inositol. 1D-myo-Inositol 3-phosphate + H2O <=> myo-Inositol + Orthophosphate (R01187, EC 3.1.3.25). Catalysed by myo-inositol-1(or 4)-monophosphatase: ABSY17_05115, ABSY17_05965, ABSY17_05970, ABSY17_17140.
- myo-Inositol => 2,4,6/3,5-Pentahydroxycyclohexanone. myo-Inositol + NAD+ <=> 2,4,6/3,5-Pentahydroxycyclohexanone + NADH + H+ (R01183, EC 1.1.1.18). Catalysed by myo-inositol 2-dehydrogenase / D-chiro-inositol 1-dehydrogenase: iolG (ABSY17_08345).
- D-Glucose => D-Glucose 6-phosphate. ATP + D-Glucose <=> ADP + D-Glucose 6-phosphate (R00299, EC 2.7.1.2). Catalysed by glucokinase: ABSY17_23525.

Modules complete in this genome:
- dTDP-L-Rha biosynthesis, Glc-1P => dTDP-L-Rha (M00793)
